# Cardiolipin Biosynthesis CL(i-12:0/22:0/a-25:0/a-25:0) (PW345497)

Organism: Mus musculus
Category: Metabolic
Propagated by homology from PW255101

## Summary
Cardiolipin (CL) is an important component of the inner mitochondrial membrane where it constitutes about 20% of the total lipid composition. It is essential for the optimal function of numerous enzymes that are involved in mitochondrial energy metabolism (Wikipedia). Cardiolipin biosynthesis occurs mainly in the mitochondria, but there also exists an alternative synthesis route for CDP-diacylglycerol that takes place in the endoplasmic reticulum. This second route may supplement this pathway. All membrane-localized enzymes are coloured dark green in the image. First, dihydroxyacetone phosphate (or glycerone phosphate) from glycolysis is used by the cytosolic enzyme glycerol-3-phosphate dehydrogenase [NAD(+)] to synthesize sn-glycerol 3-phosphate. Second, the mitochondrial outer membrane enzyme glycerol-3-phosphate acyltransferase esterifies an acyl-group to the sn-1 position of sn-glycerol 3-phosphate to form 1-acyl-sn-glycerol 3-phosphate (lysophosphatidic acid or LPA). Third, the enzyme 1-acyl-sn-glycerol-3-phosphate acyltransferase converts LPA into phosphatidic acid (PA or 1,2-diacyl-sn-glycerol 3-phosphate) by esterifying an acyl-group to the sn-2 position of the glycerol backbone. PA is then transferred to the inner mitochondrial membrane to continue cardiolipin synthesis. Fourth, magnesium-dependent phosphatidate cytidylyltransferase catalyzes the conversion of PA into CDP-diacylglycerol. Fifth, CDP-diacylglycerol--glycerol-3-phosphate 3-phosphatidyltransferase synthesizes phosphatidylglycerophosphate (PGP). Sixth, phosphatidylglycerophosphatase and protein-tyrosine phosphatase dephosphorylates PGP to form phosphatidylglycerol (PG). Last, cardiolipin synthase catalyzes the synthesis of cardiolipin by transferring a phosphatidyl group from a second CDP-diacylglycerol to PG. It requires a divalent metal cation cofactor.

## Reactions among these elements
1. Dihydroxyacetone phosphate + NADH => Glycerol 3-phosphate + NAD; catalyst: Glycerol-3-phosphate dehydrogenase [NAD(+)], cytoplasmic (Gpd1)
2. Isododecanoyl-CoA + Glycerol 3-phosphate => Coenzyme A + LysoPA(i-12:0/0:0); catalyst: Glycerol-3-phosphate acyltransferase

## Proteins
Glycerol-3-phosphate dehydrogenase [NAD(+)], cytoplasmic (Gpd1, P13707); Glycerol-3-phosphate dehydrogenase [NAD(+)], cytoplasmic (Gpd1, Q5DTS5); 1-Acyl-sn-glycerol-3-phosphate acyltransferase epsilon (Agpat5, Q9D1E8); 1-acyl-sn-glycerol-3-phosphate acyltransferase epsilon (Agpat5, Q8CGN6); Phosphatidate cytidylyltransferase 2 (Cds2, Q99L43); Phosphatidate cytidylyltransferase 2 (Cds2, Q6NSU1); CDP-diacylglycerol--glycerol-3-phosphate 3-phosphatidyltransferase, mitochondrial (Pgs1, Q8BHF7); CDP-diacylglycerol--glycerol-3-phosphate 3-phosphatidyltransferase, mitochondrial (Pgs1, Q8R4R7); Phosphatidylglycerophosphatase and protein-tyrosine phosphatase 1 (Ptpmt1, Q66GT5); Phosphatidylglycerophosphatase and protein-tyrosine phosphatase 1 (Ptpmt1, Q9D622); Glycerol-3-phosphate acyltransferase; Cardiolipin synthase

## Genes in the diagram
Gpam, Crls1

## Metabolites
CDP-DG(a-25:0/a-25:0); Coenzyme A; Cytidine monophosphate; Cytidine triphosphate; Dihydroxyacetone phosphate; Docosanoyl-CoA; Glycerol 3-phosphate; Hydrogen Ion; Isododecanoyl-CoA; LysoPA(i-12:0/0:0); NAD; NADH; PG(16:0/16:0); Phosphate; Pyrophosphate; Water